# Degradation of aromatic compounds - Ochotona princeps (American pika)
KEGG pathway opi01220
Organism: Ochotona princeps (American pika) (Eukaryotes > Animals > Mammals > Lagomorpha)
Genes are placed on KEGG's reference pathway by orthology. The organism may not use every step.
Class: Pathway map

Reactions:
  epsilon-Caprolactone => 6-Hydroxyhexanoic acid. epsilon-Caprolactone + H2O <=> 6-Hydroxyhexanoic acid (R03751, EC 3.1.1.17). Catalysed by gluconolactonase: RGN (101527474).
  6-Hydroxyhexanoic acid => Adipate semialdehyde. 6-Hydroxyhexanoic acid + NADP+ <=> Adipate semialdehyde + NADPH + H+ (R05231, EC 1.1.1.2). Catalysed by alcohol dehydrogenase (NADP+): 101523257.
